One subsystem of 36834.9 (emmamglass/ProbioticsAndWomensHealth), a genome-scale metabolic model of Clostridium celatum: 20 reactions and 29 genes.
The model file names no subsystems; reactions are grouped by the subsystem or pathway that their identifiers have in BiGG, VMH, KEGG or MetaCyc, so a group may be only a fragment of its pathway.
Identifiers like tjr:TherJR_0030 are KEGG genes, often of other species, which seem to stand in for this genome's matching genes.

1. ATP:L-homoserine O-phosphotransferase, EC 2.7.1.39
   L-Homoserine + ATP → O-Phospho-L-homoserine + ADP + H+  (cytosol)
   Genes: tjr:TherJR_0030 or cbe:Cbei_1294 or bbe:BBR47_31860

2. O-Phospho-L-homoserine phospho-lyase (adding water), EC 4.2.3.1, 4.2.99.2
   H2O + O-Phospho-L-homoserine → Phosphate + L-Threonine  (cytosol)
   Genes: cbut:ATN24_14080

3. L-serine dehydratase, EC 4.3.1.19
   L-Threonine → NH3 + 2-Oxobutyrate  (cytosol)
   Genes: cchv:BTM20_07545

4. R09800, EC 3.5.4.44
   Ectoine + H2O ⇌ (2S)-2-acetamido-4-aminobutanoate  (cytosol)
   Genes: bkw:BkAM31D_11445 or htq:FRZ44_08400 or bfd:NCTC4823_03395

5. Homoserine Dehydrogenase, EC 1.1.1.3
   NAD + L-Homoserine ⇌ NADH + H+ + L-Aspartate4-semialdehyde  (cytosol)
   Genes: cia:BEN51_01720 or csb:CLSA_c28350 or roc:HF520_05090

6. Aspartate-Semialdehyde Dehydrogenase, EC 1.2.1.11
   4-Phospho-L-aspartate + NADPH + H+ ⇌ L-Aspartate4-semialdehyde + NADP + Phosphate  (cytosol)
   Genes: kci:CKCE_0405 or cchv:BTM20_08545

7. Homoserine Dehydrogenase, EC 1.1.1.3
   NADP + L-Homoserine ⇌ NADPH + H+ + L-Aspartate4-semialdehyde  (cytosol)
   Genes: cia:BEN51_01720 or csb:CLSA_c28350 or roc:HF520_05090

8. L-2,4-diaminobutyrate:2-oxoglutarate 4-aminotransferase, EC 2.6.1.-, 2.6.1.76
   L-Glutamate + L-Aspartate4-semialdehyde ⇌ L-2,4-Diaminobutyrate + 2-Oxoglutarate  (cytosol)
   Genes: scu:SCE1572_25070 or thk:CCZ27_04215

9. Glycine Transaminase, EC 2.6.1.4, 2.6.1.44
   L-Glutamate + Glyoxalate ⇌ 2-Oxoglutarate + Glycine  (cytosol)
   Genes: tnr:Thena_0262 or tsg:HLK68_00345

10. 5,10-Methylenetetrahydrofolate:glycine hydroxymethyltransferase, EC 2.1.2.1
   L-Serine + Tetrahydrofolate ⇌ 5-10-Methylenetetrahydrofolate + H2O + Glycine  (cytosol)
   Genes: cbt:CLH_1018

11. Serine--Glyoxylate Aminotransferase, EC 2.6.1.45
   Glyoxalate + L-Serine ⇌ Hydroxypyruvate + Glycine  (cytosol)
   Genes: tnr:Thena_0262

12. Serine--Pyruvate Aminotransferase, EC 2.6.1.51
   Pyruvate + L-Serine ⇌ L-Alanine + Hydroxypyruvate  (cytosol)
   Genes: tnr:Thena_0262

13. D-Glycerate Dehydrogenase, EC 1.1.1.26, 1.1.1.29, 1.1.1.81
   NAD + Glycerate ⇌ NADH + H+ + Hydroxypyruvate  (cytosol)
   Genes: csep:CP523_02090

14. Phosphoglycerate Dehydrogenase, EC 1.1.1.95
   NAD + 3-Phosphoglycerate ⇌ 3-Phosphonooxypyruvate + NADH + H+  (cytosol)
   Genes: cia:BEN51_13045

15. Aspartate Kinase, EC 2.7.2.4
   ATP + L-Aspartate ⇌ ADP + 4-Phospho-L-aspartate  (cytosol)
   Genes: cbk:CLL_A1047 or csep:CP523_00625

16. L-O-Phosphoserine phosphohydrolase, EC 3.1.3.3
   phosphoserine + H2O → Phosphate + L-Serine  (cytosol)
   Genes: fpl:Ferp_0598 or bwd:CT694_11075

17. L-Serine Ammonia-Lyase, EC 4.2.1.13, 4.3.1.17, 4.3.1.19
   L-Serine → NH3 + Pyruvate  (cytosol)
   Genes: cchv:BTM20_07545 or csep:CP523_10830 or cchv:BTM20_11530

18. Cdp-Diacylglycerol:L-Serine 3-Phosphatidyltransferase, EC 2.7.8.8
   L-Serine + CDP-diacylglycerol ⇌ CMP + H+ + ps_BS  (cytosol)
   Genes: cpr:CPR_1329

19. Creatine amidinohydrolase, EC 3.5.3.3
   Creatine + H2O → Urea + Sarcosine  (cytosol)
   Genes: apm:HIMB5_00002710

20. SARCOX-RXN, EC 1.5.3.1
   Sarcosine + H2O + O2 → H2O2 + Glycine + Formaldehyde  (cytosol)
   Genes: ctc:CTC_02435

Subsystem: Glycine, serine and threonine metabolism